bin_141 (David-Lee86/min-com-choc): guanosine ribonucleotides de novo biosynthesis
Organism: an organism or community that the file does not name
4 reactions and 2 genes.

- ATP + GDP => ADP + GTP in the cytosol. ATP:nucleoside-diphosphate phosphatransferase, encoded by bin_141_contig3_368172_368594_-.
- IMP + H2O + NAD+ <=> XMP + NADH + H+ in the cytosol. IMP:NAD+ oxidoreductase, no gene assigned.
- XMP + H2O + L-glutamine + ATP => 2 H+ + L-glutamate + GMP + diphosphate + AMP in the cytosol. Xanthosine-5'-phosphate:L-glutamine amido-ligase (AMP-forming), no gene assigned.
- ATP + GMP <=> ADP + GDP in the cytosol. ATP:(d)GMP phosphotransferase, encoded by bin_141_contig5_198376_198843_+.